EMBL GEMs Sutterella parvirubra YIT 11816: Folate biosynthesis
Organism: Sutterella parvirubra YIT 11816
3 reactions and 1 gene.
The model file names no subsystems; reactions are grouped by the subsystem or pathway that their identifiers have in BiGG, VMH, KEGG or MetaCyc, so a group may be only a fragment of its pathway.

1. Dihydroneopterin aldolase (DHNPA_1)
   Dihydroneopterin => Glycolaldehyde + 2 Amino 4 hydroxy 6 hydroxymethyl 7 8 dihydropteridine  (cytosol)

2. Dihydropteroate synthase (DHPS)
   4-Aminobenzoate + 2 Amino 4 hydroxy 6 hydroxymethyl 7 8 dihydropteridine => Dihydropteroate + H2O  (cytosol)
   Genes: WP_040763284.1

3. PABB, EC 2.6.1.85
   Chorismate + Ammonium => 4-amino-4-deoxychorismate + H2O  (cytosol)